Degradation of aromatic compounds - Staphylococcus epidermidis ATCC 12228
KEGG pathway sep01220
Organism: Staphylococcus epidermidis ATCC 12228 (Prokaryotes > Bacteria > Bacilli > Staphylococcus)
The steps and any description are KEGG's general ones. This genome's genes are matched to them by orthology.
Class: Pathway map

Microorganisms are known to be capable of degrading diverse chemical substances including man-made chemicals in the environment that are mostly aromatic compounds. This diagram illustrates combination patterns of reaction modules for biodegradation of aromatic compounds, consisting of three main types of ring dihydroxylation modules, followed by meta- or ortho-cleavage modules, together with an optional preprocessing module for converting methyl group to carboxyl group on the aromatic ring.

Reactions
  Catechol => 2-Hydroxymuconate semialdehyde. Catechol + Oxygen <=> 2-Hydroxymuconate semialdehyde (R00816, EC 1.13.11.2). Catalysed by catechol 2,3-dioxygenase: SE_0869, SE_2070.
  2-Hydroxymuconate <=> gamma-Oxalocrotonate (R03966, EC 5.3.2.6). Catalysed by 4-oxalocrotonate tautomerase: SE_1045.
  2-Hydroxy-2,4-pentadienoate => 4-Hydroxy-2-oxopentanoate. 2-Hydroxy-2,4-pentadienoate + H2O <=> 4-Hydroxy-2-oxopentanoate (R02601, EC 4.2.1.80). Catalysed by 2-keto-4-pentenoate hydratase: SE_2356.
  Acetaldehyde => Acetyl-CoA. Acetaldehyde + CoA + NAD+ <=> Acetyl-CoA + NADH + H+ (R00228, EC 1.2.1.10). Catalysed by acetaldehyde dehydrogenase / alcohol dehydrogenase: SE_0506.
  4-Methylcatechol => 2-Hydroxy-5-methyl-cis,cis-muconic semialdehyde. 4-Methylcatechol + Oxygen <=> 2-Hydroxy-5-methyl-cis,cis-muconic semialdehyde (R05295, EC 1.13.11.2). Catalysed by catechol 2,3-dioxygenase: SE_0869, SE_2070.
  2-Hydroxy-5-methyl-cis,cis-muconate <=> 2-Oxo-5-methyl-cis-muconate (R05389, EC 5.3.2.6). Catalysed by 4-oxalocrotonate tautomerase: SE_1045.
  2,3-Dihydroxytoluene => 2-Hydroxy-6-keto-2,4-heptadienoate. 2,3-Dihydroxytoluene + Oxygen <=> 2-Hydroxy-6-keto-2,4-heptadienoate (R04089, EC 1.13.11.2). Catalysed by catechol 2,3-dioxygenase: SE_0869, SE_2070.
  3-Vinylcatechol => 2-Hydroxy-6-oxoocta-2,4,7-trienoate. 3-Vinylcatechol + Oxygen <=> 2-Hydroxy-6-oxoocta-2,4,7-trienoate (R05404, EC 1.13.11.2). Catalysed by catechol 2,3-dioxygenase: SE_0869, SE_2070.
  1-Hydroxymethylnaphthalene => 1-Naphthaldehyde. 1-Hydroxymethylnaphthalene + NAD+ <=> 1-Naphthaldehyde + NADH + H+ (R06917, EC 1.1.1.1). Catalysed by acetaldehyde dehydrogenase / alcohol dehydrogenase: SE_0506; alcohol dehydrogenase, propanol-preferring: SE_0375.
  (2-Naphthyl)methanol => 2-Naphthaldehyde. (2-Naphthyl)methanol + NAD+ <=> 2-Naphthaldehyde + NADH + H+ (R06927, EC 1.1.1.1). Catalysed by acetaldehyde dehydrogenase / alcohol dehydrogenase: SE_0506; alcohol dehydrogenase, propanol-preferring: SE_0375.
